Pathway: Oxidative phosphorylation - Saccharolobus solfataricus SARC-C
KEGG pathway ssof00190
Organism: Saccharolobus solfataricus SARC-C (Prokaryotes > Archaea > Thermoproteota > Saccharolobus)
Projected from a reference pathway through KEGG orthologs, so not all of it need apply to this organism.
Class: Metabolism > Energy metabolism

Reactions
  Ubiquinone + NADH + H+ => Ubiquinol + NAD+. Ubiquinone + NADH + H+ + 4 H+ <=> Ubiquinol + NAD+ + 4 H+ (R11945, EC 7.1.1.2). Catalysed by NADH-quinone oxidoreductase subunit A: SULC_1340; NADH-quinone oxidoreductase subunit B: SULC_1749; NADH-quinone oxidoreductase subunit C: SULC_1341.

Modules complete in this genome
  Succinate dehydrogenase, prokaryotes (M00149)
